One subsystem of EMBL GEMs Klebsiella oxytoca CAV1374, a genome-scale metabolic model of Klebsiella oxytoca CAV1374: 3 reactions and 12 genes.
The model file names no subsystems; reactions are grouped by the subsystem or pathway that their identifiers have in BiGG, VMH, KEGG or MetaCyc, so a group may be only a fragment of its pathway.

reaction | equation | compartment | EC | gene rule | PMID
HPA permease | H+ [periplasm] + 3 Hydroxyphenylacetic acid [periplasm] => H+ [cytosol] + 3 Hydroxyphenylacetic acid [cytosol] | several | - | WP_004098301.1 or WP_032720758.1 or WP_032751157.1 | -
HPA monooxygenase | H+ + NADH + O2 + 3 Hydroxyphenylacetic acid => H2O + NAD+ + 3-4-Dihydroxyphenylacetate | cytosol | 1.14.14.9 | WP_004128599.1 and WP_047724590.1 | -
Phenylacetic acid transport via outer membrane porin | Phenylacetic acid [extracellular space] <=> Phenylacetic acid [periplasm] | several | - | WP_004129421.1 or WP_004849010.1 or WP_009652979.1 or WP_014838658.1 or WP_025106098.1 or WP_047724322.1 or WP_047725042.1 | -

Genes: WP_004098301.1, WP_032720758.1, WP_032751157.1, WP_004128599.1, WP_047724590.1, WP_004129421.1, WP_004849010.1, WP_009652979.1, WP_014838658.1, WP_025106098.1, WP_047724322.1, WP_047725042.1

Subsystem: Aromatic Acid Breakdown